BF (cumbof/muODE): biotin-carboxyl carrier protein assembly
Organism: an organism or community that the file does not name
3 reactions and 2 genes.

reaction | equation | compartment | EC | gene rule | PMID
rxn05321_c0: Acetyl-CoA carbon-dioxide ligase | Acetyl-CoA + carboxybiotin => Malonyl-CoA + BIOT | cytosol | 2.1.3.15 | - | -
rxn06672_c0: biotin-carboxyl-carrier-protein:carbon-dioxide ligase (ADP-forming) | ATP + H2CO3 + Holo-[carboxylase] => H+ + ADP + Phosphate + Carboxybiotin-carboxyl-carrier protein | cytosol | 6.3.4.14 | CR626927_1_1527 or CR626927_1_3274 | -
rxn06673_c0: Acetyl-CoA:carbon-dioxide ligase (ADP-forming) | Acetyl-CoA + Carboxybiotin-carboxyl-carrier protein => Malonyl-CoA + Holo-[carboxylase] | cytosol | 2.1.3.15 | - | -